One subsystem of lane122s000541_shovill (franciscozorrilla/soil_auxo), a genome-scale metabolic model of an organism or community that the file does not name: 82 reactions and 59 genes.
The model file names no subsystems; reactions are grouped by the subsystem or pathway that their identifiers have in BiGG, VMH, KEGG or MetaCyc, so a group may be only a fragment of its pathway.

1. 2-dehydro-D-gluconate reductase (NADH)
   2-Dehydro-D-gluconate + H+ + NADH → D-Gluconate + NAD+  (cytosol)
   Genes: contig00010_9

2. 2-dehydro-D-gluconate reductase (NADPH), EC 1.1.1.215
   2-Dehydro-D-gluconate + H+ + NADPH → D-Gluconate + NADP+  (cytosol)
   Genes: contig00010_9

3. Alpha-amylase
   1,4-alpha-D-glucan → Maltohexaose  (cytosol)
   Genes: contig00005_59

4. Amylomaltase (maltohexaose), EC 2.4.1.25
   Maltose + Maltohexaose → D-Glucose + Maltoheptaose  (cytosol)

5. Xylose isomerase, EC 5.3.1.5
   D-Glucose ⇌ D-Fructose  (cytosol)

6. Maltodextrin glucosidase (maltoheptaose), EC 3.2.1.20
   H2O + Maltoheptaose → D-Glucose + Maltohexaose  (cytosol)
   Genes: contig00001_308 or contig00001_309

7. Maltodextrin glucosidase (maltohexaose), EC 3.2.1.20
   H2O + Maltohexaose → D-Glucose + Maltopentaose  (cytosol)
   Genes: contig00001_308 or contig00001_309

8. Maltodextrin glucosidase (maltopentaose), EC 3.2.1.20, 3.2.1.74
   H2O + Maltopentaose → D-Glucose + Maltotetraose  (cytosol)
   Genes: contig00001_308 or contig00001_309

9. Maltodextrin glucosidase (maltotetraose)
   H2O + Maltotetraose → D-Glucose + Maltotriose  (cytosol)
   Genes: contig00001_308 or contig00001_309

10. Maltodextrin glucosidase (maltotriose), EC 3.2.1.20
   H2O + Maltotriose → D-Glucose + Maltose  (cytosol)
   Genes: contig00001_308 or contig00001_309

11. Alpha-amylase (periplasm)
   1,4-alpha-D-glucan → Maltohexaose  (periplasm)
   Genes: contig00003_618

12. Arbutin 6-phosphate glucohydrolase, EC 3.2.1.86
   Arbutin 6-phosphate + H2O → D-Glucose 6-phosphate + Hydroquinone  (cytosol)
   Genes: contig00018_85

13. Phosphoglucomutase, EC 5.4.2.2, 5.4.2.5, 5.4.2.8
   D-Glucose 1-phosphate ⇌ D-Glucose 6-phosphate  (cytosol)
   Genes: contig00017_88 or contig00040_5

14. Acetyl-CoA:acetoacetyl-CoA transferase, EC 2.8.3.8, 2.8.3.9
   Acetoacetate + Acetyl-CoA → Acetoacetyl-CoA + Acetate  (cytosol)
   Genes: contig00006_138

15. N-acetylmuramate 6-phosphate hydrolase, EC 4.2.1.126
   N-acetylmuramate 6-phosphate + H2O → N-Acetyl-D-glucosamine 6-phosphate + D-Lactate  (cytosol)
   Genes: contig00008_98

16. N-acetylglucosamine-6-phosphate deacetylase, EC 3.5.1.25
   N-Acetyl-D-glucosamine 6-phosphate + H2O → Acetate + D-Glucosamine 6-phosphate  (cytosol)
   Genes: contig00001_351

17. Glucosamine-6-phosphate deaminase, EC 3.5.99.6
   D-Glucosamine 6-phosphate + H2O → D-Fructose 6-phosphate + Ammonium  (cytosol)
   Genes: contig00001_350

18. D-fructose 6-phosphate phosphatase
   D-Fructose 6-phosphate + H2O → D-Fructose + Phosphate  (cytosol)
   Genes: contig00001_348 or contig00017_22

19. Mannose-6-phosphate isomerase, EC 5.3.1.8
   D-Mannose 6-phosphate ⇌ D-Fructose 6-phosphate  (cytosol)
   Genes: contig00001_565 or contig00020_27

20. Adenosine hydrolase, EC 3.2.2.1, 3.2.2.7, 3.2.2.8
   Adenosine + H2O → Adenine + D-Ribose  (cytosol)
   Genes: contig00005_112

21. Ribokinase, EC 2.7.1.15
   ATP + D-Ribose → ADP + H+ + Alpha-D-Ribose 5-phosphate  (cytosol)
   Genes: contig00007_57

22. Phosphopentomutase, EC 5.4.2.2, 5.4.2.7
   Alpha-D-Ribose 1-phosphate ⇌ Alpha-D-Ribose 5-phosphate  (cytosol)
   Genes: contig00001_384

23. Ribose 5-phosphate phosphatase
   H2O + Alpha-D-Ribose 5-phosphate → Phosphate + D-Ribose  (cytosol)
   Genes: contig00001_348 or contig00017_22

24. Alcohol dehydrogenase (glycerol), EC 1.1.1.21, 1.1.1.72
   D-Glyceraldehyde + H+ + NADH ⇌ Glycerol + NAD+  (cytosol)
   Genes: contig00001_9

25. Glycerol dehydrogenase, EC 1.1.1.6
   Glycerol + NAD+ → Dihydroxyacetone + H+ + NADH  (cytosol)
   Genes: contig00015_22

26. Dihydroxyacetone phosphotransferase, EC 2.7.1.121
   Dihydroxyacetone + Phosphoenolpyruvate → Dihydroxyacetone phosphate + Pyruvate  (cytosol)
   Genes: contig00015_18 and contig00015_19

27. Alkaline phosphatase, EC 3.1.3.1, 3.1.3.2
   Dihydroxyacetone phosphate + H2O → Dihydroxyacetone + Phosphate  (cytosol)
   Genes: contig00001_638 or contig00016_33

28. L-fuculose 1-phosphate aldolase, EC 4.1.2.17
   L-Fuculose 1-phosphate ⇌ Dihydroxyacetone phosphate + L-Lactaldehyde  (cytosol)
   Genes: contig00013_60

29. Tagatose-bisphosphate aldolase, EC 4.1.2.40
   D-Tagatose 1,6-biphosphate ⇌ Dihydroxyacetone phosphate + Glyceraldehyde 3-phosphate  (cytosol)

30. Lactaldehyde dehydrogenase, EC 1.2.1.22
   H2O + L-Lactaldehyde + NAD+ → 2 H+ + L-Lactate + NADH  (cytosol)
   Genes: contig00005_115

31. Lacaldehyde reductase (S-propane-1,2-diol forming), EC 1.1.1.77
   H+ + L-Lactaldehyde + NADH ⇌ (S)-Propane-1,2-diol + NAD+  (cytosol)
   Genes: contig00006_200

32. Methylisocitrate lyase, EC 4.1.3.30
   Methylisocitrate ⇌ Pyruvate + Succinate  (cytosol)
   Genes: contig00006_95

33. Glycerol kinase, EC 2.7.1.30
   ATP + Glycerol → ADP + Glycerol 3-phosphate + H+  (cytosol)
   Genes: contig00003_727

34. Glycerol-3-phosphatase, EC 3.1.3.2, 3.1.3.21
   Glycerol 3-phosphate + H2O → Glycerol + Phosphate  (cytosol)
   Genes: contig00001_348 or contig00017_22

35. Aldehyde dehydrogenase (butanal, NAD)
   Butanal + H2O + NAD+ → Butyrate (n-C4:0) + 2 H+ + NADH  (cytosol)
   Genes: contig00005_115

36. Acetyl-CoA:butyrate-CoA transferase, EC 2.8.3.8
   Acetyl-CoA + Butyrate (n-C4:0) → Acetate + Butanoyl-CoA  (cytosol)
   Genes: contig00006_138

37. Allantoate amidohydrolase, EC 3.5.3.9
   Allantoate + 2 H2O + 2 H+ → CO2 + 2 Ammonium + (-)-Ureidoglycolate  (cytosol)

38. 6-phospho-beta-glucosidase
   6-Phospho-beta-D-glucosyl-(1,4)-D-glucose + H2O → D-Glucose 6-phosphate + D-Glucose  (cytosol)
   Genes: contig00018_85

39. 3,5-cyclic-nucleotide phosphodiesterase
   Cyclic diguanosine monophosphate + H2O → 5-Phosphoguanylyl(3->5)guanosine + H+  (cytosol)
   Genes: contig00003_656 or contig00005_4 or contig00009_21 or contig00014_89

40. Cytidine hydrolase, EC 3.2.2.3, 3.2.2.8
   Cytidine + H2O → Cytosine + D-Ribose  (cytosol)
   Genes: contig00002_210 or contig00002_476

41. 2,4-dihydroxyhept-2-ene-1,7-dioic acid aldolase, EC 4.1.2.52
   2,4-Dihydroxyhept-2-enedioate → Pyruvate + Succinic semialdehyde  (cytosol)

42. 2,5-diketo-D-gluconate reductase
   2,5-diketo-D-gluconate + H+ + NADPH → 2-Dehydro-L-gulonate + NADP+  (cytosol)

43. 2-Dehydro-L-gulonate reductase to gluconate (NADH)
   2-Dehydro-L-gulonate + H+ + NADH → D-Gluconate + NAD+  (cytosol)
   Genes: contig00010_9

44. 2-Dehydro-L-gulonate reductase to gluconate (NADPH)
   2-Dehydro-L-gulonate + H+ + NADPH → D-Gluconate + NADP+  (cytosol)
   Genes: contig00010_9

45. 2-dehydro-L-gulonate reductase (NADH)
   2-Dehydro-L-gulonate + H+ + NADH → L-Idonate + NAD+  (cytosol)
   Genes: contig00010_9

46. L-idonate 5-dehydrogenase, EC 1.1.1.264, 1.1.1.366
   5-Dehydro-D-gluconate + H+ + NADH ⇌ L-Idonate + NAD+  (cytosol)

47. 2-dehydro-L-gulonate reductase (NADPH)
   2-Dehydro-L-gulonate + H+ + NADPH → L-Idonate + NADP+  (cytosol)
   Genes: contig00010_9

48. 2,5-diketo-D-gluconate reductase (NADH)
   2,5-diketo-D-gluconate + H+ + NADH → 5-Dehydro-D-gluconate + NAD+  (cytosol)
   Genes: contig00010_9

49. 2,5-diketo-D-gluconate reductase (NADPH), EC 1.1.1.215
   2,5-diketo-D-gluconate + H+ + NADPH → 5-Dehydro-D-gluconate + NADP+  (cytosol)
   Genes: contig00010_9

50. Deoxyribokinase, EC 2.7.1.15
   ATP + Deoxyribose → 2-Deoxy-D-ribose 5-phosphate + ADP + H+  (cytosol)
   Genes: contig00007_57

51. Deoxyribose-phosphate aldolase, EC 4.1.2.4
   2-Deoxy-D-ribose 5-phosphate → Acetaldehyde + Glyceraldehyde 3-phosphate  (cytosol)
   Genes: contig00004_68

52. Aldehyde dehydrogenase (acetaldehyde, NAD), EC 1.2.1.3, 1.2.1.5
   Acetaldehyde + H2O + NAD+ → Acetate + 2 H+ + NADH  (cytosol)
   Genes: contig00005_115 or contig00006_143

53. Phosphopentomutase 2 (deoxyribose), EC 5.4.2.7
   2-Deoxy-D-ribose 1-phosphate ⇌ 2-Deoxy-D-ribose 5-phosphate  (cytosol)
   Genes: contig00001_384

54. Fructose-1-phosphate kinase, EC 2.7.1.56
   ATP + D-Fructose 1-phosphate → ADP + D-Fructose 1,6-bisphosphate + H+  (cytosol)
   Genes: contig00001_7

55. A-galactosidase (melibiose), EC 3.2.1.22
   H2O + Melibiose → D-Galactose + D-Glucose  (cytosol)
   Genes: contig00001_308

56. Glycine transaminase, EC 2.6.1.4, 2.6.1.44
   L-Glutamate + Glyoxylate → 2-Oxoglutarate + Glycine  (cytosol)
   Genes: contig00002_22

57. Glucuronate isomerase (D-glucuronate), EC 5.3.1.12
   D-Glucuronate ⇌ D-Fructuronate  (cytosol)

58. Mannonate oxidoreductase, EC 1.1.1.57
   D-Mannonate + NAD+ ⇌ D-Fructuronate + H+ + NADH  (cytosol)

59. Hydroxypyruvate reductase (NADH), EC 1.1.1.26, 1.1.1.29, 1.1.1.81
   H+ + Hydroxypyruvate + NADH → (R)-Glycerate + NAD+  (cytosol)
   Genes: contig00010_9

60. Tartronate semialdehyde reductase, EC 1.1.1.60
   2-Hydroxy-3-oxopropanoate + H+ + NADH ⇌ (R)-Glycerate + NAD+  (cytosol)
   Genes: contig00006_93

61. Hydroxypyruvate reductase (NADPH), EC 1.1.1.79, 1.1.1.81
   H+ + Hydroxypyruvate + NADPH → (R)-Glycerate + NADP+  (cytosol)
   Genes: contig00010_9

62. Acetyl-CoA:hexanoate-CoA transferase, EC 2.8.3.8
   Acetyl-CoA + Hexanoate (n-C6:0) → Acetate + Hexanoyl-CoA (n-C6:0CoA)  (cytosol)
   Genes: contig00006_138

63. B-galactosidase, EC 3.2.1.108, 3.2.1.23
   H2O + Lactose → D-Galactose + D-Glucose  (periplasm)

64. Methylmalonyl-CoA decarboxylase, EC 4.1.1.41, 4.1.1.9
   H+ + (S)-Methylmalonyl-CoA → CO2 + Propanoyl-CoA  (cytosol)

65. 2-methylcitrate synthase, EC 2.3.3.5
   H2O + Oxaloacetate + Propanoyl-CoA → 2-Methylcitrate + CoA + H+  (cytosol)
   Genes: contig00006_97

66. Phosphate acetyltransferase, EC 2.3.1.222, 2.3.1.8
   Phosphate + Propanoyl-CoA → CoA + Propanoyl phosphate  (cytosol)
   Genes: contig00009_53

67. Propionate kinase, EC 2.7.2.15
   ADP + Propanoyl phosphate ⇌ ATP + Propionate (n-C3:0)  (cytosol)
   Genes: contig00001_968

68. Acetate-CoA ligase (ADP-forming), EC 6.2.1.13
   ATP + CoA + Propionate (n-C3:0) → ADP + Phosphate + Propanoyl-CoA  (cytosol)
   Genes: contig00002_100

69. D-mannonate hydrolyase, EC 4.2.1.8
   D-Mannonate → 2-Dehydro-3-deoxy-D-gluconate + H2O  (cytosol)

70. 2-dehydro-3-deoxygluconokinase, EC 2.7.1.178, 2.7.1.45
   2-Dehydro-3-deoxy-D-gluconate + ATP → 2-Dehydro-3-deoxy-D-gluconate 6-phosphate + ADP + H+  (cytosol)
   Genes: contig00001_1183

71. 2-Oxobutanoate formate lyase, EC 2.3.1.54
   2-Oxobutanoate + CoA → Formate + Propanoyl-CoA  (cytosol)
   Genes: contig00019_51

72. Phosphofructokinase, EC 2.7.1.11, 2.7.1.144, 2.7.1.56
   ATP + D-Tagatose 6-phosphate → ADP + H+ + D-Tagatose 1,6-biphosphate  (cytosol)
   Genes: contig00001_930

73. Phosphoglycolate phosphatase, EC 3.1.3.18
   2-Phosphoglycolate + H2O → Glycolate + Phosphate  (cytosol)
   Genes: contig00001_1122 or contig00001_503 or contig00018_32 or contig00040_5

74. Phosphomannomutase, EC 5.4.2.8
   D-Mannose 1-phosphate ⇌ D-Mannose 6-phosphate  (cytosol)
   Genes: contig00010_26

75. Mannose 6-phosphate phosphatase
   H2O + D-Mannose 6-phosphate → D-Mannose + Phosphate  (cytosol)
   Genes: contig00001_348 or contig00017_22

76. Propane-1,2-diol:NADP+ 1-oxidoreductase, EC 1.1.1
   H+ + D-Lactaldehyde + NADPH → (R)-Propane-1,2-diol + NADP+  (cytosol)

77. Sucrose hydrolyzing enzyme, EC 2.4.1.10, 2.4.1.4, 2.4.1.9, 3.2.1.10, 3.2.1.20, 3.2.1.26, 3.2.1.48
   H2O + Sucrose → D-Fructose + D-Glucose  (cytosol)
   Genes: contig00001_309

78. Trehalose-6-phosphate hydrolase, EC 3.2.1.122, 3.2.1.93
   H2O + Alpha,alpha'-Trehalose 6-phosphate → D-Glucose 6-phosphate + D-Glucose  (cytosol)
   Genes: contig00007_87

79. UDPglucose 4-epimerase, EC 5.1.3.2
   UDPglucose ⇌ UDPgalactose  (cytosol)
   Genes: contig00001_44 or contig00005_260 or contig00009_120 or contig00012_15 or contig00019_47

80. Uridine hydrolase, EC 3.2.2.3
   H2O + Uridine → D-Ribose + Uracil  (cytosol)
   Genes: contig00002_210 or contig00002_476

81. Xylose isomerase, EC 5.3.1.5
   D-Xylose ⇌ D-Xylulose  (cytosol)

82. Xylulokinase, EC 2.7.1.17
   ATP + D-Xylulose → ADP + H+ + D-Xylulose 5-phosphate  (cytosol)
   Genes: contig00002_564

Subsystem: Alternate Carbon Metabolism